One subsystem of Blautia hydrogenotrophica DSM 10507 (cgj-tang/MAMBO_MCMC_run), a genome-scale metabolic model of Blautia hydrogenotrophica DSM 10507: 6 reactions and 15 genes.
The model file names no subsystems; reactions are grouped by the subsystem or pathway that their identifiers have in BiGG, VMH, KEGG or MetaCyc, so a group may be only a fragment of its pathway.

- acetoacetate + Butanoyl-CoA ⇌ Acetoacetyl-CoA + butyrate in the cytosol. butyrate---acetoacetate CoA-transferase (EC 2.8.3.9), encoded by 0000000.0.peg.2675.
- ATP + butyrate ⇌ ADP + Butanoyl phosphate in the cytosol. Butyrate kinase, reversible (EC 2.7.2.7), encoded by 0000000.0.peg.1446 or 0000000.0.peg.207 or 0000000.0.peg.2465 or 0000000.0.peg.2509 or 0000000.0.peg.2892 or 0000000.0.peg.315 or 0000000.0.peg.880.
- Butanoyl-CoA + phosphate ⇌ Butanoyl phosphate + CoA in the cytosol. Phosphate butyryltransferase (EC 2.3.1.19), encoded by 0000000.0.peg.218 or 0000000.0.peg.2510 or 0000000.0.peg.316 or 0000000.0.peg.881.
- R R 2 3 Butanediol + NAD+ ⇌ (R)-Acetoin + H+ + NADH in the cytosol. R R butanediol dehydrogenase (EC 1.1.1.4), encoded by 0000000.0.peg.2776.
- (R)-Acetoin + CoA + NAD+ ⇌ acetaldehyde + Acetyl-CoA + H+ + NADH in the cytosol. acetoin dehydrogenase complex (EC 2.3.1.190), encoded by 0000000.0.peg.1940 and 0000000.0.peg.1941.
- (S,S)-2,3-Butanediol + NAD+ ⇌ (S)-Acetoin + H+ + NADH in the cytosol. (S,S)-Butane-2,3-diol:NAD+ oxidoreductase (EC 1.1.1.76), encoded by 0000000.0.peg.2776.

Genes: 0000000.0.peg.1940, 0000000.0.peg.1941, 0000000.0.peg.2675, 0000000.0.peg.2776, 0000000.0.peg.1446, 0000000.0.peg.207, 0000000.0.peg.2465, 0000000.0.peg.2509, 0000000.0.peg.2892, 0000000.0.peg.315, 0000000.0.peg.880, 0000000.0.peg.218, 0000000.0.peg.2510, 0000000.0.peg.316, 0000000.0.peg.881

Subsystem: Butanoate metabolism